Pyrimidine metabolism in an organism or community that the file does not name
Subsystem of bin_10_unicycler (gzampieri/coco_paper), a genome-scale metabolic model of an organism or community that the file does not name. It holds 6 reactions and 6 genes.
The model file names no subsystems; reactions are grouped by the subsystem or pathway that their identifiers have in BiGG, VMH, KEGG or MetaCyc, so a group may be only a fragment of its pathway.

- DCMP + H+ + H2O ⇌ DUMP + Ammonium in the cytosol. DCMP deaminase (EC 3.5.4.12), encoded by bin_10_unicycler__1_99.
- H2O + UTP → H+ + Phosphate + UDP in the cytosol. Nucleoside-triphosphatase (UTP) (EC 3.6.1.5), encoded by bin_10_unicycler__2_409.
- Cytosine + Alpha-D-Ribose 1-phosphate → Cytidine + Phosphate in the cytosol. Pyrimidine-nucleoside phosphorylase (cytosine) (EC 2.4.2.2), encoded by bin_10_unicycler__6_44.
- Cytidine + ITP → CMP + H+ + IDP in the cytosol. ITP:cytidine 5'-phosphotransferase (EC 2.7.1.48), encoded by bin_10_unicycler__4_125.
- H+ + IDP + Phosphoenolpyruvate → ITP + Pyruvate in the cytosol. Pyruvate kinase(5) (EC 2.7.1.40), encoded by bin_10_unicycler__5_149.
- ITP + Uridine → H+ + IDP + UMP in the cytosol. Uridine kinase (ITP:Uridine) (EC 2.7.1.48), encoded by bin_10_unicycler__1_221 or bin_10_unicycler__4_125.

Genes: bin_10_unicycler__1_99, bin_10_unicycler__4_125, bin_10_unicycler__2_409, bin_10_unicycler__5_149, bin_10_unicycler__6_44, bin_10_unicycler__1_221